One subsystem of Path2Models BMID000000142391, a genome-scale metabolic model of Carnobacterium maltaromaticum LMA28: 4 reactions and 5 genes.
The model assigns no subsystems; reactions are grouped by the KEGG pathway of their KEGG reaction, so a group may be only a fragment of its pathway. Arrows are two-way because the pipeline did not curate directions.

- CoA + acetoacetyl-CoA(4-) ⇌ 2 acetyl-CoA(4-) in the intracellular. Acetyl-CoA:acetyl-CoA C-acetyltransferase (EC 2.3.1.16, 2.3.1.9), encoded by BN424_3376.
- H(+) + NADH(2-) + acetyl-CoA(4-) ⇌ CoA + acetaldehyde + NAD(+) in the intracellular. acetaldehyde:NAD+ oxidoreductase (CoA-acetylating) (EC 1.2.1.10), encoded by BN424_2178.
- H(+) + 2-(carboxylatomethyl)-5-oxo-2,5-dihydro-2-furoate(2-) ⇌ CO(2) + 5-oxo-4,5-dihydro-2-furylacetate in the intracellular. 4-Carboxymuconolactone carboxy-lyase (EC 4.1.1.44), encoded by BN424_1566 or BN424_954.
- (3E)-2-oxohex-3-enedioate ⇌ (3E)-2-oxohex-3-enedioate in the intracellular. R03966 (EC 5.3.2.-, 5.3.2.6), encoded by BN424_3027.

Genes: BN424_3376, BN424_1566, BN424_954, BN424_3027, BN424_2178

Subsystem: Benzoate degradation